Lactobacillus ceti DSM 22408 (Tjmoutinho/Lactobacillus): Ascorbate and aldarate metabolism
Organism: Ligilactobacillus ceti DSM 22408
4 reactions and 4 genes.
The model file names no subsystems; reactions are grouped by the subsystem or pathway that their identifiers have in BiGG, VMH, KEGG or MetaCyc, so a group may be only a fragment of its pathway.

- D-Mucic acid => H2O + 5-Dehydro-4-deoxy-D-glucarate in the cytosol. galactarate hydro-lyase (5-dehydro-4-deoxy-D-glucarate-forming) (EC 4.2.1.42), encoded by 1122146_._4_._peg_._353.
- GDP-L-gulose <=> GDP-L-galactose in the cytosol. rxn07488 (EC 5.1.3.-), encoded by 1122146_._4_._peg_._419.
- Phosphate + H+ + GDP-L-galactose <=> GDP + L-Galactose 1-phosphate in the cytosol. rxn07493 (EC 2.7.7.-, 2.7.7.69), encoded by 1122146_._4_._peg_._765.
- H2O + L-Ascorbate 6-phosphate => 3-keto-L-gulonate-6-phosphate in the cytosol. L-ascorbate 6-phosphate lactonase (EC 3.1.1.-), encoded by 1122146_._4_._peg_._265.

Genes: 1122146_._4_._peg_._353, 1122146_._4_._peg_._419, 1122146_._4_._peg_._265, 1122146_._4_._peg_._765